Transport in Pseudomonas paraeruginosa PA7
Subsystem of Pseudomonas_aeruginosa_PA7_SEED_model (liaochen1988/Source_code_for_Pseudomonas_Metabolomics_Paper), a genome-scale metabolic model of Pseudomonas paraeruginosa PA7. It holds 104 reactions and 133 genes.
The model file names no subsystems; reactions are grouped by the subsystem or pathway that their identifiers have in BiGG, VMH, KEGG or MetaCyc, so a group may be only a fragment of its pathway.

- H+ [extracellular_0] + Fumarate [extracellular_0] ⇌ H+ [cytosol_0] + Fumarate [cytosol_0]. Transport of dicarboxylates extracellular (EC 2.A.56.-.-), encoded by (fig|287.6657.peg.5810 or fig|287.6657.peg.4568) or fig|287.6657.peg.201.
- Urea [extracellular_0] ⇌ Urea [cytosol_0]. Urea transport via facilitate diffusion, encoded by fig|287.6657.peg.3782.
- 2 H+ [cytosol_0] + H2 [cytosol_0] + Ubiquinone-8 [cytosol_0] → 2 H+ [extracellular_0] + Ubiquinol-8 [cytosol_0]. hydrogenase (ubiquinone-8: 2 protons) (EC 1.18.99.1), encoded by unknown genes and (fig|287.6657.peg.1157 or fig|287.6657.peg.3072) and unknown genes.
- Succinate [extracellular_0] + H+ [extracellular_0] ⇌ Succinate [cytosol_0] + H+ [cytosol_0]. Transport of succinate extracellular (EC 2.A.56.-.-), encoded by (fig|287.6657.peg.5810 or fig|287.6657.peg.4568) or fig|287.6657.peg.201.
- H2O [cytosol_0] + ATP [cytosol_0] + L-methionine R-oxide [extracellular_0] → ADP [cytosol_0] + Phosphate [cytosol_0] + H+ [cytosol_0] + L-methionine R-oxide [cytosol_0]. L-methionine R-oxide transport via ABC system, encoded by unknown gene and (fig|287.6657.peg.1156 or fig|287.6657.peg.2865 or fig|287.6657.peg.6195) and (fig|287.6657.peg.6194 or fig|287.6657.peg.2863).
- H2O [cytosol_0] + ATP [cytosol_0] + Pb [cytosol_0] → ADP [cytosol_0] + Phosphate [cytosol_0] + H+ [cytosol_0] + Pb [extracellular_0]. Lead (Pb+2) ABC transporter, encoded by fig|287.6657.peg.1425 or fig|287.6657.peg.1167.
- Glycine [extracellular_0] + H+ [extracellular_0] ⇌ Glycine [cytosol_0] + H+ [cytosol_0]. glycine transport in/out via proton symport (EC 2.A.3.1.-), encoded by fig|287.6657.peg.311.
- PPi [cytosol_0] + H+ [cytosol_0] → PPi [extracellular_0] + H+ [extracellular_0]. phosphate ABC transporter permease protein, encoded by fig|287.6657.peg.5854 or (fig|287.6657.peg.4790 or fig|287.6657.peg.555).
- Phosphoenolpyruvate [cytosol_0] + Salicin [extracellular_0] ⇌ Pyruvate [cytosol_0] + Salicin-6P [cytosol_0]. salicin transport via PEP:Pyr PTS, encoded by unknown gene and (fig|287.6657.peg.1556 or fig|287.6657.peg.1338) and unknown genes.
- Phosphoenolpyruvate [cytosol_0] + GLUM [extracellular_0] ⇌ Pyruvate [cytosol_0] + D-Glucosamine phosphate [cytosol_0]. D-glucosamine transport via PEP:Pyr PTS, encoded by unknown gene and (fig|287.6657.peg.1556 or fig|287.6657.peg.1338).
- Phosphoenolpyruvate [cytosol_0] + D-Fructose [extracellular_0] ⇌ Pyruvate [cytosol_0] + D-fructose-1-phosphate [cytosol_0]. D-fructose transport via PEP:Pyr PTS, encoded by fig|287.6657.peg.1558 and fig|287.6657.peg.1558 and (fig|287.6657.peg.1556 or fig|287.6657.peg.1338) and fig|287.6657.peg.1556 and unknown gene.
- Phosphoenolpyruvate [cytosol_0] + D-Mannitol [extracellular_0] ⇌ Pyruvate [cytosol_0] + D-mannitol-1-phosphate [cytosol_0]. mannitol transport via PEP:Pyr PTS, encoded by unknown genes and (fig|287.6657.peg.1338 or fig|287.6657.peg.1556) and unknown genes.
- Phosphoenolpyruvate [cytosol_0] + Maltose [extracellular_0] ⇌ Pyruvate [cytosol_0] + maltose-6-phosphate [cytosol_0]. maltose transport via PEP:Pyr PTS, encoded by unknown gene and (fig|287.6657.peg.1338 or fig|287.6657.peg.1556) and unknown genes.
- Phosphoenolpyruvate [cytosol_0] + Sucrose [extracellular_0] ⇌ Pyruvate [cytosol_0] + 6-Phosphosucrose [cytosol_0]. sucrose transport via PEP:Pyr PTS, encoded by unknown genes and (fig|287.6657.peg.1338 or fig|287.6657.peg.1556).
- Phosphoenolpyruvate [cytosol_0] + Dulcose [extracellular_0] ⇌ Pyruvate [cytosol_0] + Galactitol 1-phosphate [cytosol_0]. Galactitol transport via PEP:Pyr PTS, encoded by unknown genes and (fig|287.6657.peg.1338 or fig|287.6657.peg.1556) and unknown gene.
- Phosphoenolpyruvate [cytosol_0] + N-Acetyl-D-glucosamine [extracellular_0] ⇌ Pyruvate [cytosol_0] + N-Acetyl-D-glucosamine 6-phosphate [cytosol_0]. N-Acetyl-D-glucosamine transport via PEP:Pyr PTS, encoded by fig|287.6657.peg.1337 and unknown gene and fig|287.6657.peg.1337 and (fig|287.6657.peg.1338 or fig|287.6657.peg.1556).
- Phosphoenolpyruvate [cytosol_0] + Ursin [extracellular_0] ⇌ Pyruvate [cytosol_0] + Arbutin-6P [cytosol_0]. arbutin transport via PEP:Pyr PTS, encoded by unknown gene and (fig|287.6657.peg.1556 or fig|287.6657.peg.1338) and unknown genes.
- Phosphoenolpyruvate [cytosol_0] + Sorbitol [extracellular_0] ⇌ Pyruvate [cytosol_0] + Sorbitol 6-phosphate [cytosol_0]. D-sorbitol transport via PEP:Pyr PTS, encoded by unknown genes and (fig|287.6657.peg.1338 or fig|287.6657.peg.1556) and unknown genes.
- Phosphoenolpyruvate [cytosol_0] + D-Mannose [extracellular_0] ⇌ Pyruvate [cytosol_0] + D-mannose-6-phosphate [cytosol_0]. D-mannose transport via PEP:Pyr PTS, encoded by unknown genes and (fig|287.6657.peg.1338 or fig|287.6657.peg.1556) and unknown genes.
- D-Glucose [extracellular_0] + Phosphoenolpyruvate [cytosol_0] ⇌ Pyruvate [cytosol_0] + D-glucose-6-phosphate [cytosol_0]. D glucose transport via PEP Pyr PTS, encoded by unknown genes and (fig|287.6657.peg.1556 or fig|287.6657.peg.1338) and unknown genes.
- Phosphoenolpyruvate [cytosol_0] + TRHL [extracellular_0] ⇌ Pyruvate [cytosol_0] + Trehalose 6-phosphate [cytosol_0]. trehalose transport via PEP:Pyr PTS, encoded by unknown gene and (fig|287.6657.peg.1556 or fig|287.6657.peg.1338) and unknown genes.
- H2O [cytosol_0] + ATP [cytosol_0] + Cd2+ [cytosol_0] → ADP [cytosol_0] + Phosphate [cytosol_0] + H+ [cytosol_0] + Cd2+ [extracellular_0]. Cadmium translocating P type ATPase (EC 3.6.3.3, 3.6.3.46, 3.A.3.-.-), encoded by fig|287.6657.peg.1425 or fig|287.6657.peg.1167.
- H2O [cytosol_0] + ATP [cytosol_0] + Cbl [extracellular_0] → ADP [cytosol_0] + Phosphate [cytosol_0] + H+ [cytosol_0] + Cbl [cytosol_0]. Cob(1)alamin transport via ABC system (EC 3.6.3.33), encoded by unknown gene and (fig|287.6657.peg.4065 or fig|287.6657.peg.538) and unknown genes.
- H2O [cytosol_0] → H2O [extracellular_0]. H2Ot5, encoded by unknown gene.
- L-Glutamate [extracellular_0] + Na+ [extracellular_0] ⇌ L-Glutamate [cytosol_0] + Na+ [cytosol_0]. Naglutamate symport, encoded by fig|287.6657.peg.1918.
- H2O [cytosol_0] + D-Glucose [cytosol_0] + Ubiquinone-8 [extracellular_0] → H+ [cytosol_0] + GLCN [cytosol_0] + Ubiquinol-8 [extracellular_0]. Glucose dehydrogenase (ubiquinone-8 as acceptor), encoded by fig|287.6657.peg.4204 or (fig|287.6657.peg.2903 or fig|287.6657.peg.3065).
- H+ [extracellular_0] + Glycerol-3-phosphate [extracellular_0] ⇌ H+ [cytosol_0] + Glycerol-3-phosphate [cytosol_0]. glycerol-3-phosphate transport in via proton symport, encoded by fig|287.6657.peg.3710 or fig|287.6657.peg.5881.
- NADH [cytosol_0] + NADP [cytosol_0] + 2 H+ [extracellular_0] ⇌ NAD [cytosol_0] + NADPH [cytosol_0] + 2 H+ [cytosol_0]. NAD(P) transhydrogenase (EC 1.6.1.1), encoded by (unknown gene and fig|287.6657.peg.282) or fig|287.6657.peg.2128.
- (R)-3-Hydroxybutanoate [extracellular_0] ⇌ (R)-3-Hydroxybutanoate [cytosol_0]. transport of (r)-3-hydroxybutanoate [extraorganism-cytosol](passive), encoded by fig|287.6657.peg.3236.
- NH3 [extracellular_0] ⇌ NH3 [cytosol_0]. Ammonia transport via diffusion, encoded by fig|287.6657.peg.5931 or fig|287.6657.peg.2061.
- L-Arginine [extracellular_0] + Ornithine [cytosol_0] ⇌ L-Arginine [cytosol_0] + Ornithine [extracellular_0]. arginine/ornithine antiporter, encoded by fig|287.6657.peg.5814.
- L-Arginine [extracellular_0] + H+ [extracellular_0] ⇌ L-Arginine [cytosol_0] + H+ [cytosol_0]. ARGt2, encoded by fig|287.6657.peg.5624.
- H2O [cytosol_0] + ATP [cytosol_0] + hexanesulfonate [extracellular_0] → ADP [cytosol_0] + Phosphate [cytosol_0] + H+ [cytosol_0] + hexanesulfonate [cytosol_0]. hexanesulfonate transport via ABC system, encoded by fig|287.6657.peg.272 and (fig|287.6657.peg.270 or fig|287.6657.peg.1651) and unknown gene.
- Malonate [extracellular_0] + Na+ [extracellular_0] ⇌ Malonate [cytosol_0] + Na+ [cytosol_0]. transport of malonate [extraorganism-cytosol](secondary symport), encoded by fig|287.6657.peg.305 and fig|287.6657.peg.304.
- Nicotinamide ribonucleotide [extracellular_0] ⇌ Nicotinamide ribonucleotide [cytosol_0]. NMN permease, encoded by fig|287.6657.peg.3289.
- H+ [extracellular_0] + GABA [extracellular_0] ⇌ H+ [cytosol_0] + GABA [cytosol_0]. Proline specific permease, encoded by fig|287.6657.peg.212.
- H2O [cytosol_0] + ATP [cytosol_0] + L-Methionine [extracellular_0] → ADP [cytosol_0] + Phosphate [cytosol_0] + L-Methionine [cytosol_0] + H+ [cytosol_0]. nonpolar amino acid transporting ATPase (EC 3.6.3.22), encoded by unknown gene and (fig|287.6657.peg.6194 or fig|287.6657.peg.2863) and (fig|287.6657.peg.1156 or fig|287.6657.peg.2865 or fig|287.6657.peg.6195).
- 0.5 O2 [cytosol_0] + 2.5 H+ [cytosol_0] + Ubiquinol-8 [cytosol_0] → H2O [cytosol_0] + 2.5 H+ [extracellular_0] + Ubiquinone-8 [cytosol_0]. cytochrome oxidase bo3 (ubiquinol-8: 2.5 protons), encoded by fig|287.6657.peg.4018 or fig|287.6657.peg.4016 or fig|287.6657.peg.4015 or fig|287.6657.peg.4017 or ((fig|287.6657.peg.1157 or fig|287.6657.peg.3072) and (fig|287.6657.peg.1158 or fig|287.6657.peg.3071)) or unknown genes and fig|287.6657.peg.3642) or (unknown gene and fig|287.6657.peg.4932 and unknown genes.
- H2O [cytosol_0] + ATP [cytosol_0] + Zn2+ [extracellular_0] → ADP [cytosol_0] + Phosphate [cytosol_0] + Zn2+ [cytosol_0] + H+ [cytosol_0]. zinc transport via ABC system (EC 3.A.1.15.-, 7.2.2.s), encoded by unknown genes and fig|287.6657.peg.6190.
- H+ [extracellular_0] + Palmitate [extracellular_0] ⇌ H+ [cytosol_0] + Palmitate [cytosol_0]. Hexadecanoate transport via proton symport, encoded by fig|287.6657.peg.5153 or fig|287.6657.peg.4047 or fig|287.6657.peg.3490.
- H2O [cytosol_0] + ATP [cytosol_0] + ethanesulfonate [extracellular_0] → ADP [cytosol_0] + Phosphate [cytosol_0] + H+ [cytosol_0] + ethanesulfonate [cytosol_0]. ethanesulfonate transport via ABC system, encoded by unknown gene and fig|287.6657.peg.272 and (fig|287.6657.peg.270 or fig|287.6657.peg.1651).
- H2O [cytosol_0] + ATP [cytosol_0] + Taurine [extracellular_0] → ADP [cytosol_0] + Phosphate [cytosol_0] + H+ [cytosol_0] + Taurine [cytosol_0]. ATP phosphohydrolase taurine importing (EC 3.6.3.36, 3.A.1.17.-), encoded by unknown gene and (fig|287.6657.peg.270 or fig|287.6657.peg.1651) and fig|287.6657.peg.272.
- H+ [extracellular_0] + D-Serine [extracellular_0] ⇌ H+ [cytosol_0] + D-Serine [cytosol_0]. D serine transport via proton symport (EC 2.A.3.1.-), encoded by fig|287.6657.peg.311.
- H2O [cytosol_0] + ATP [cytosol_0] + Spermidine [extracellular_0] → ADP [cytosol_0] + Phosphate [cytosol_0] + H+ [cytosol_0] + Spermidine [cytosol_0]. spermidine transport via ABC system (EC 3.6.3.31), encoded by unknown genes and fig|287.6657.peg.397 and fig|287.6657.peg.399 and unknown gene and fig|287.6657.peg.398 and unknown gene.
- L-Serine [extracellular_0] + H+ [extracellular_0] ⇌ L-Serine [cytosol_0] + H+ [cytosol_0]. SERt2 (EC 2.A.42.-.-), encoded by fig|287.6657.peg.311.
- H2O [cytosol_0] + ATP [cytosol_0] + D-Methionine [extracellular_0] → ADP [cytosol_0] + Phosphate [cytosol_0] + H+ [cytosol_0] + D-Methionine [cytosol_0]. D methionine transport via ABC system (EC 7.4.2.j), encoded by (fig|287.6657.peg.6194 or fig|287.6657.peg.2863) and (fig|287.6657.peg.6195 or fig|287.6657.peg.1156 or fig|287.6657.peg.2865) and unknown gene.
- Formate [cytosol_0] + 3 H+ [cytosol_0] + Ubiquinone-8 [cytosol_0] → CO2 [cytosol_0] + 2 H+ [extracellular_0] + Ubiquinol-8 [cytosol_0]. formate dehydrogenase (quinone-8: 2 protons) (EC 1.2.2.1), encoded by unknown genes and fig|287.6657.peg.5447 and fig|287.6657.peg.5448 and fig|287.6657.peg.5446 and unknown gene.
- L-Alanine [extracellular_0] + H+ [extracellular_0] ⇌ L-Alanine [cytosol_0] + H+ [cytosol_0]. L-alanine transport in via proton symport, encoded by fig|287.6657.peg.2942.
- H2O [cytosol_0] + ATP [cytosol_0] + Putrescine [extracellular_0] → ADP [cytosol_0] + Phosphate [cytosol_0] + H+ [cytosol_0] + Putrescine [cytosol_0]. putrescine transport via ABC system (EC 3.6.3.31), encoded by fig|287.6657.peg.397 and unknown genes and fig|287.6657.peg.399 and unknown gene and fig|287.6657.peg.398 and unknown gene.
- H+ [extracellular_0] + XAN [extracellular_0] ⇌ H+ [cytosol_0] + XAN [cytosol_0]. Xanthine ion-coupled transport (EC 2.A.40.-.-), encoded by fig|287.6657.peg.251.
- NADH [cytosol_0] + 4.5 H+ [cytosol_0] + Ubiquinone-8 [cytosol_0] ⇌ NAD [cytosol_0] + 3.5 H+ [extracellular_0] + Ubiquinol-8 [cytosol_0]. NADH dehydrogenase (ubiquinone-8 & 3.5 protons) (EC 1.6.5.3), encoded by (fig|287.6657.peg.2525 or fig|287.6657.peg.2524) and fig|287.6657.peg.2527 and fig|287.6657.peg.2518 and fig|287.6657.peg.2523 and fig|287.6657.peg.2516 and fig|287.6657.peg.2520 and fig|287.6657.peg.2526 and fig|287.6657.peg.2522 and fig|287.6657.peg.2519 and fig|287.6657.peg.2517 and (fig|287.6657.peg.2529 or fig|287.6657.peg.3355) and fig|287.6657.peg.2528 and fig|287.6657.peg.2521 and fig|287.6657.peg.2527.
- H+ [extracellular_0] + Allantoin [extracellular_0] ⇌ H+ [cytosol_0] + Allantoin [cytosol_0]. allantoin transport in via proton symport, encoded by fig|287.6657.peg.3170 or fig|287.6657.peg.549.
- H+ [extracellular_0] + D-Alanine [extracellular_0] ⇌ H+ [cytosol_0] + D-Alanine [cytosol_0]. D alanine transport via proton symport (EC 2.A.3.1.-), encoded by fig|287.6657.peg.311 or fig|287.6657.peg.2942 or (fig|287.6657.peg.311 and unknown gene).
- H+ [extracellular_0] + Cytosine [extracellular_0] ⇌ H+ [cytosol_0] + Cytosine [cytosol_0]. cytosine transport in via proton symport, encoded by (fig|287.6657.peg.542 and unknown gene) or (fig|287.6657.peg.3170 or fig|287.6657.peg.549).
- H2O [cytosol_0] + ATP [cytosol_0] + K+ [extracellular_0] → ADP [cytosol_0] + Phosphate [cytosol_0] + H+ [cytosol_0] + K+ [cytosol_0]. K importing ATPase (EC 3.6.3.10, 3.6.3.12, 7.2.2.d), encoded by (fig|287.6657.peg.3662 or fig|287.6657.peg.3587) or (fig|287.6657.peg.3661 or fig|287.6657.peg.3588) or (fig|287.6657.peg.3663 or fig|287.6657.peg.3586).
- H+ [extracellular_0] + Thiamin [extracellular_0] ⇌ H+ [cytosol_0] + Thiamin [cytosol_0]. Thiamine transporter, encoded by fig|287.6657.peg.549 or fig|287.6657.peg.3170.
- H+ [extracellular_0] + L-Lactate [extracellular_0] ⇌ H+ [cytosol_0] + L-Lactate [cytosol_0]. L-lactate reversible transport via proton symport, encoded by fig|287.6657.peg.5408.
- H2O [cytosol_0] + ATP [cytosol_0] + Isethionate [extracellular_0] → ADP [cytosol_0] + Phosphate [cytosol_0] + H+ [cytosol_0] + Isethionate [cytosol_0]. Isethionate transport via ABC system, encoded by fig|287.6657.peg.272 and (fig|287.6657.peg.1651 or fig|287.6657.peg.270) and unknown gene.
- H2O [cytosol_0] + ATP [cytosol_0] + butanesulfonate [extracellular_0] → ADP [cytosol_0] + Phosphate [cytosol_0] + H+ [cytosol_0] + butanesulfonate [cytosol_0]. butanesulfonate transport via ABC system, encoded by unknown gene and (fig|287.6657.peg.270 or fig|287.6657.peg.1651) and fig|287.6657.peg.272.
- Phosphate [cytosol_0] + H+ [cytosol_0] → Phosphate [extracellular_0] + H+ [extracellular_0]. Inorganic phosphate transporter (EC 2.A.20.-.-), encoded by fig|287.6657.peg.5854 or (fig|287.6657.peg.4790 or fig|287.6657.peg.555).
- L-Tryptophan [extracellular_0] + H+ [extracellular_0] ⇌ L-Tryptophan [cytosol_0] + H+ [cytosol_0]. L-tryptophan transport in via proton symport (EC 2.A.3.1.-), encoded by fig|287.6657.peg.6114 or (fig|287.6657.peg.4589 or fig|287.6657.peg.2119).
- H2O [cytosol_0] + ATP [cytosol_0] + Sulfate [extracellular_0] → ADP [cytosol_0] + Phosphate [cytosol_0] + Sulfate [cytosol_0] + H+ [cytosol_0]. sulfate transporting ATPase (EC 3.6.3.25), encoded by fig|287.6657.peg.375 and fig|287.6657.peg.378 and fig|287.6657.peg.376 and fig|287.6657.peg.377.
- Sulfate [extracellular_0] + H+ [extracellular_0] ⇌ Sulfate [cytosol_0] + H+ [cytosol_0]. sulfate transport in via proton symport (EC 2.A.53.-.-), encoded by fig|287.6657.peg.30 or fig|287.6657.peg.2623.
- H2O [cytosol_0] + ATP [cytosol_0] + fe3 [extracellular_0] → ADP [cytosol_0] + Phosphate [cytosol_0] + H+ [cytosol_0] + fe3 [cytosol_0]. ATP phosphohydrolase ferric ion transporting (EC 3.6.3.30, 7.2.2.e), encoded by unknown gene.
- H+ [cytosol_0] + Na+ [extracellular_0] ⇌ H+ [extracellular_0] + Na+ [cytosol_0]. Proton sodium antiport, encoded by fig|287.6657.peg.1359 or fig|287.6657.peg.1455 or (unknown gene and fig|287.6657.peg.1455).
- 2 H+ [cytosol_0] + Nitrate [cytosol_0] + Menaquinol 8 [cytosol_0] ⇌ H2O [cytosol_0] + 2 H+ [extracellular_0] + Nitrite [cytosol_0] + Menaquinone 8 [cytosol_0]. Nitrate reductase (Menaquinol-8), encoded by fig|287.6657.peg.3472 or (fig|287.6657.peg.1213 and fig|287.6657.peg.1216 and fig|287.6657.peg.1214 and fig|287.6657.peg.1215).
- H+ [extracellular_0] + Myristic acid [extracellular_0] ⇌ H+ [cytosol_0] + Myristic acid [cytosol_0]. Tetradecanoate transport via proton symport, encoded by fig|287.6657.peg.3490 or fig|287.6657.peg.4047 or fig|287.6657.peg.5153.
- Mn2+ [extracellular_0] + H+ [extracellular_0] → Mn2+ [cytosol_0] + H+ [cytosol_0]. manganese transport in via proton symport (EC 2.A.55.-.-), encoded by fig|287.6657.peg.4646 or fig|287.6657.peg.4835.
- Co2+ [cytosol_0] ⇌ Co2+ [extracellular_0]. cobalt transport in/out via permease (no H+), encoded by fig|287.6657.peg.5912 or fig|287.6657.peg.3480 or fig|287.6657.peg.131.
- 2 H+ [cytosol_0] + Nitrate [cytosol_0] + Ubiquinol-8 [cytosol_0] → H2O [cytosol_0] + 2 H+ [extracellular_0] + Nitrite [cytosol_0] + Ubiquinone-8 [cytosol_0]. Nitrate reductase (Ubiquinol-8) (EC 1.7.99.4), encoded by (fig|287.6657.peg.1216 and fig|287.6657.peg.1213 and fig|287.6657.peg.1214 and fig|287.6657.peg.1215) or (fig|287.6657.peg.4152 and unknown gene and fig|287.6657.peg.4153 and unknown gene).
- H2O [cytosol_0] + ATP [cytosol_0] + L-Methionine S-oxide [extracellular_0] → ADP [cytosol_0] + Phosphate [cytosol_0] + H+ [cytosol_0] + L-Methionine S-oxide [cytosol_0]. L-methionine S-oxide transport via ABC system, encoded by (fig|287.6657.peg.2863 or fig|287.6657.peg.6194) and (fig|287.6657.peg.1156 or fig|287.6657.peg.2865 or fig|287.6657.peg.6195) and unknown gene.
- H2O [cytosol_0] + ATP [cytosol_0] + Hg2+ [cytosol_0] → ADP [cytosol_0] + Phosphate [cytosol_0] + H+ [cytosol_0] + Hg2+ [extracellular_0]. Mercury (Hg+2) ABC transporter, encoded by fig|287.6657.peg.1167 or fig|287.6657.peg.1425.
- H+ [extracellular_0] + Aminoethanol [extracellular_0] ⇌ H+ [cytosol_0] + Aminoethanol [cytosol_0]. ethanolamine transport in/out via proton symport (EC 2.A.3.5.-), encoded by fig|287.6657.peg.1064.
- H2O [cytosol_0] + ATP [cytosol_0] + L-Cysteate [extracellular_0] → ADP [cytosol_0] + Phosphate [cytosol_0] + H+ [cytosol_0] + L-Cysteate [cytosol_0]. cysteate transport via ABC system, encoded by (fig|287.6657.peg.270 or fig|287.6657.peg.1651) and fig|287.6657.peg.272 and unknown gene.
- Phosphate [extracellular_0] + 3 Na+ [extracellular_0] ⇌ Phosphate [cytosol_0] + 3 Na+ [cytosol_0]. phosphate transport inout via three Na symporter (EC 2.A.58.-.-), encoded by fig|287.6657.peg.5457 or fig|287.6657.peg.6162.
- H2O [cytosol_0] + ATP [cytosol_0] + MOPS [extracellular_0] → ADP [cytosol_0] + Phosphate [cytosol_0] + H+ [cytosol_0] + MOPS [cytosol_0]. MOPS transport via ABC system, encoded by unknown gene and fig|287.6657.peg.272 and (fig|287.6657.peg.1651 or fig|287.6657.peg.270).
- 0.5 O2 [cytosol_0] + 2 H+ [cytosol_0] + Menaquinol 8 [cytosol_0] → H2O [cytosol_0] + 2 H+ [extracellular_0] + Menaquinone 8 [cytosol_0]. cytochrome oxidase bd (menaquinol-8: 2 protons), encoded by fig|287.6657.peg.4018 or (fig|287.6657.peg.1157 or fig|287.6657.peg.3072) or fig|287.6657.peg.4932 or fig|287.6657.peg.4016 or (fig|287.6657.peg.3071 or fig|287.6657.peg.1158) or fig|287.6657.peg.3642 or fig|287.6657.peg.4015 or fig|287.6657.peg.4017.
- H+ [extracellular_0] + HYXN [extracellular_0] ⇌ H+ [cytosol_0] + HYXN [cytosol_0]. Hypoxanthine ion-coupled transport, encoded by fig|287.6657.peg.3762 or fig|287.6657.peg.5355.
- H2O [cytosol_0] + ATP [cytosol_0] + Sulfoacetate [extracellular_0] → ADP [cytosol_0] + Phosphate [cytosol_0] + H+ [cytosol_0] + Sulfoacetate [cytosol_0]. sulfoacetate transport via ABC system, encoded by unknown gene and fig|287.6657.peg.272 and (fig|287.6657.peg.270 or fig|287.6657.peg.1651).
- 0.5 O2 [cytosol_0] + 6 H+ [cytosol_0] + 2 Cytochrome c2+ [cytosol_0] ⇌ H2O [cytosol_0] + 4 H+ [extracellular_0] + 2 Cytochrome c3+ [cytosol_0]. cytochrome-c oxidase (H+/e- = 2) (EC 1.9.3.1), encoded by fig|287.6657.peg.187 and unknown gene and fig|287.6657.peg.190 and fig|287.6657.peg.188.
- H2O [cytosol_0] + ATP [cytosol_0] + H2S2O3 [extracellular_0] → ADP [cytosol_0] + Phosphate [cytosol_0] + H+ [cytosol_0] + H2S2O3 [cytosol_0]. thiosulfate transport via ABC system (EC 3.6.3.25, 7.3.2.d), encoded by fig|287.6657.peg.378 or fig|287.6657.peg.375.
- H+ [extracellular_0] + L-Tyrosine [extracellular_0] ⇌ H+ [cytosol_0] + L-Tyrosine [cytosol_0]. TYRt6 (EC 2.A.3.1.-), encoded by fig|287.6657.peg.4589 or fig|287.6657.peg.2119.
- O2 [extracellular_0] ⇌ O2 [cytosol_0]. O2 transport via diffusion, encoded by unknown gene.
- H+ [extracellular_0] + Choline [extracellular_0] ⇌ H+ [cytosol_0] + Choline [cytosol_0]. choline transport via proton symport, encoded by fig|287.6657.peg.1154 or fig|287.6657.peg.6054.
- H2O [cytosol_0] + ATP [cytosol_0] + methanesulfonate [extracellular_0] → ADP [cytosol_0] + Phosphate [cytosol_0] + H+ [cytosol_0] + methanesulfonate [cytosol_0]. methanesulfonate transport via ABC system, encoded by unknown gene and fig|287.6657.peg.272 and (fig|287.6657.peg.270 or fig|287.6657.peg.1651).
- H+ [extracellular_0] + Uracil [extracellular_0] ⇌ H+ [cytosol_0] + Uracil [cytosol_0]. Uracil permease (EC 2.A.40.-.-), encoded by (fig|287.6657.peg.549 or fig|287.6657.peg.3170) or fig|287.6657.peg.5219.
- H+ [extracellular_0] + ocdca [extracellular_0] ⇌ H+ [cytosol_0] + ocdca [cytosol_0]. Octadecanoate transport via proton symport, encoded by fig|287.6657.peg.5153 or fig|287.6657.peg.3490 or fig|287.6657.peg.4047.
- K+ [extracellular_0] ⇌ K+ [cytosol_0]. Potassium uptake (EC 1.A.1.-.-), encoded by fig|287.6657.peg.3878 or fig|287.6657.peg.5761.
- L-Phenylalanine [extracellular_0] + H+ [extracellular_0] ⇌ L-Phenylalanine [cytosol_0] + H+ [cytosol_0]. PHEt6 (EC 2.A.3.1.-), encoded by (fig|287.6657.peg.4589 or fig|287.6657.peg.2119) and unknown gene.
- H+ [extracellular_0] + L-Malate [extracellular_0] ⇌ H+ [cytosol_0] + L-Malate [cytosol_0]. Maltose permease MAL31 (EC 2.A.56.-.-), encoded by fig|287.6657.peg.201.
- CO2 [extracellular_0] ⇌ CO2 [cytosol_0]. CO2 transporter via diffusion, encoded by unknown gene.
- H+ [cytosol_0] + Ca2+ [extracellular_0] → H+ [extracellular_0] + Ca2+ [cytosol_0]. calcium transport in/out via proton antiporter (EC 2.A.19.-.-), encoded by unknown gene.
- 4-Hydroxy-benzylalcohol [cytosol_0] → 4-Hydroxy-benzylalcohol [extracellular_0]. transport of 4-hydroxybenzyl alcohol [extraorganism-cytosol](passive), encoded by unknown gene.
- Cl- [extracellular_0] → Cl- [cytosol_0]. chlorideion transport out via diffusion, encoded by unknown gene.
- L-Proline [extracellular_0] + Na+ [extracellular_0] ⇌ L-Proline [cytosol_0] + Na+ [cytosol_0]. NaProline L symporter, encoded by fig|287.6657.peg.4674.
- L-Proline [cytosol_0] ⇌ L-Proline [extracellular_0]. EX_pro_L_e, encoded by fig|287.6657.peg.6049.
- H+ [extracellular_0] + L-Proline [extracellular_0] ⇌ H+ [cytosol_0] + L-Proline [cytosol_0]. L-proline transport in via proton symport, encoded by fig|287.6657.peg.6049.
- L-Lysine [extracellular_0] + H+ [extracellular_0] + Cadaverine [cytosol_0] ⇌ L-Lysine [cytosol_0] + H+ [cytosol_0] + Cadaverine [extracellular_0]. Lysine/Cadaverine antiporter, encoded by fig|287.6657.peg.3429.
- L-Lysine [extracellular_0] + H+ [extracellular_0] ⇌ L-Lysine [cytosol_0] + H+ [cytosol_0]. L-lysine reversible transport via proton symport, encoded by fig|287.6657.peg.5197.
- L-Lysine [cytosol_0] + H+ [extracellular_0] ⇌ L-Lysine [extracellular_0] + H+ [cytosol_0]. L lysine transport out via proton antiport reversible, encoded by fig|287.6657.peg.2199 or fig|287.6657.peg.3934 or fig|287.6657.peg.1450 or fig|287.6657.peg.931.
- H2O [cytosol_0] + ATP [cytosol_0] + Cu2+ [extracellular_0] → ADP [cytosol_0] + Phosphate [cytosol_0] + Cu2+ [cytosol_0] + H+ [cytosol_0]. Copper transport via ABC system, encoded by fig|287.6657.peg.1425 or fig|287.6657.peg.1167 or fig|287.6657.peg.3732.
- H2O [cytosol_0] + ATP [cytosol_0] + Cu2+ [cytosol_0] → ADP [cytosol_0] + Phosphate [cytosol_0] + Cu2+ [extracellular_0] + H+ [cytosol_0]. Copper transporting ATPase (EC 3.6.3.-, 3.6.3.4, 3.A.3.-.-), encoded by fig|287.6657.peg.1425 or fig|287.6657.peg.3732 or fig|287.6657.peg.1167.
- H2O [cytosol_0] + ATP [cytosol_0] + Mg [extracellular_0] → ADP [cytosol_0] + Phosphate [cytosol_0] + H+ [cytosol_0] + Mg [cytosol_0]. Mg2 importing ATPase (EC 3.6.3.2, 7.2.2.m), encoded by unknown gene.
- Mg [cytosol_0] ⇌ Mg [extracellular_0]. magnesium transport in/out via permease (no H+) (EC 1.A.35.-.-), encoded by fig|287.6657.peg.5912 or fig|287.6657.peg.3480 or fig|287.6657.peg.131.